Pathway: Metabolic pathways - Clostridium cellulovorans (part 6 of 6)
KEGG pathway ccb01100
Organism: Clostridium cellulovorans (Prokaryotes > Bacteria > Clostridia > Clostridium)
Genes are placed on KEGG's reference pathway by orthology. The organism may not use every step.

## Further reactions
Diglucosyldiacylglycerol <=> Glycerophosphoglycoglycerolipid. Phosphatidylglycerol + Diglucosyldiacylglycerol <=> 1,2-Diacyl-sn-glycerol + Glycerophosphoglycoglycerolipid (R05081, EC 2.7.8.20). Catalysed by lipoteichoic acid synthase: Clocel_1349, Clocel_2859.
1,2-Diacyl-sn-glycerol <=> 1,2-Diacyl-3-alpha-D-glucosyl-sn-glycerol. UDP-glucose + 1,2-Diacyl-sn-glycerol <=> UDP + 1,2-Diacyl-3-alpha-D-glucosyl-sn-glycerol (R10850, EC 2.4.1.337). Catalysed by 1,2-diacylglycerol 3-alpha-glucosyltransferase: Clocel_0497.
alpha-Kojibiosyldiacylglycerol <=> Glycerophosphoglycoglycerolipid. Phosphatidylglycerol + alpha-Kojibiosyldiacylglycerol <=> 1,2-Diacyl-sn-glycerol + Glycerophosphoglycoglycerolipid (R10849, EC 2.7.8.20). Catalysed by lipoteichoic acid synthase: Clocel_1349, Clocel_2859.
N-Acetyl-D-glucosamine 6-phosphate <=> D-Glucosamine 6-phosphate. N-Acetyl-D-glucosamine 6-phosphate + H2O <=> D-Glucosamine 6-phosphate + Acetate (R02059, EC 3.5.1.25). Catalysed by N-acetylglucosamine-6-phosphate deacetylase: Clocel_2944.
Ethylene glycol <=> Glycolaldehyde. Ethylene glycol + NAD+ <=> Glycolaldehyde + NADH + H+ (R01781, EC 1.1.1.77). Catalysed by lactaldehyde reductase: Clocel_1504.
Lactosylceramide <=> Globotriaosylceramide. H2O + Globotriaosylceramide <=> D-Galactose + Lactosylceramide (R05961, EC 3.2.1.22). Catalysed by alpha-galactosidase: Clocel_0560, Clocel_2511, Clocel_2800, Clocel_3640.
Pectate <=> 4-(4-Deoxy-alpha-D-gluc-4-enuronosyl)-D-galacturonate. Pectate <=> 4-(4-Deoxy-alpha-D-gluc-4-enuronosyl)-D-galacturonate + Pectate (R02361, EC 4.2.2.2, 4.2.2.9). Catalysed by pectate lyase: Clocel_1172; pectate disaccharide-lyase: Clocel_2642, Clocel_3380.
5-Dehydro-4-deoxy-D-glucuronate <=> (4S)-4,6-Dihydroxy-2,5-dioxohexanoate (R04383, EC 5.3.1.17). Catalysed by 4-deoxy-L-threo-5-hexosulose-uronate ketol-isomerase: Clocel_1514, Clocel_2263.
CDP-diacylglycerol <=> Phosphatidylglycerophosphate. CDP-diacylglycerol + sn-Glycerol 3-phosphate <=> CMP + Phosphatidylglycerophosphate (R01801, EC 2.7.8.5). Catalysed by CDP-diacylglycerol---glycerol-3-phosphate 3-phosphatidyltransferase: Clocel_2063.
CDP-diacylglycerol + Phosphatidylglycerol <=> Cardiolipin. Phosphatidylglycerol + CDP-diacylglycerol <=> Cardiolipin + CMP (R02030, EC 2.7.8.41). Catalysed by cardiolipin synthase (CMP-forming): Clocel_1089, Clocel_2030.
Cardiolipin <=> Phosphatidylglycerol. 2 Phosphatidylglycerol <=> Cardiolipin + Glycerol (R07390, EC 2.7.8.-). Catalysed by cardiolipin synthase A/B: Clocel_2853.
D-Glucose 6-phosphate <=> D-Glucose. ATP + D-Glucose <=> ADP + D-Glucose 6-phosphate (R00299, EC 2.7.1.2). Catalysed by glucokinase: Clocel_3765.
D-Glucose 6-phosphate <=> D-Fructose 6-phosphate (R00771, EC 5.3.1.9). Catalysed by glucose-6-phosphate isomerase: Clocel_1364.
Lactosylceramide <=> Glucosylceramide. Lactosylceramide + H2O <=> Glucosylceramide + D-Galactose (R03355, EC 3.2.1.23). Catalysed by beta-galactosidase: Clocel_4083.
Cys-Gly <=> Glycine + L-Cysteine. Cys-Gly + H2O <=> L-Cysteine + Glycine (R00899, EC 3.4.11.1). Catalysed by leucyl aminopeptidase: Clocel_3180.
R-S-Cysteinylglycine <=> S-Substituted L-cysteine. R-S-Cysteinylglycine + H2O <=> S-Substituted L-cysteine + Glycine (R04951, EC 3.4.11.1). Catalysed by leucyl aminopeptidase: Clocel_3180.
Glutathione disulfide <=> Glutathione. Hydrogen peroxide + 2 Glutathione <=> Glutathione disulfide + 2 H2O (R00274, EC 1.11.1.9). Catalysed by glutathione peroxidase: Clocel_4215, Clocel_4216.
L-Fucose <=> L-Fuculose (R03163, EC 5.3.1.25, 5.3.1.3). Catalysed by L-fucose/D-arabinose isomerase: Clocel_1499.
L-Fuculose 1-phosphate <=> Glycerone phosphate. L-Fuculose 1-phosphate <=> Glycerone phosphate + (S)-Lactaldehyde (R02262, EC 4.1.2.17). Catalysed by L-fuculose-phosphate aldolase: Clocel_1502.
Nitroalkane <=> Nitrite. Ethylnitronate + Oxygen + Reduced FMN <=> Acetaldehyde + Nitrite + FMN + H2O (R00025, EC 1.13.12.16). Catalysed by nitronate monooxygenase: Clocel_4147.
4-Hydroxy-2-oxoglutarate <=> Glyoxylate. 4-Hydroxy-2-oxoglutarate <=> Pyruvate + Glyoxylate (R00470, EC 4.1.3.42). Catalysed by 2-dehydro-3-deoxyphosphogluconate aldolase / (4S)-4-hydroxy-2-oxoglutarate aldolase: Clocel_2258.
L-Asparagine <=> L-Aspartate. L-Asparagine + H2O <=> L-Aspartate + Ammonia (R00485, EC 3.5.1.1). Catalysed by L-asparaginase: Clocel_1865.
L-Asparagine <=> L-Aspartate. ATP + L-Aspartate + L-Glutamine + H2O <=> AMP + Diphosphate + L-Asparagine + L-Glutamate (R00578, EC 6.3.5.4). Catalysed by asparagine synthase (glutamine-hydrolysing): Clocel_0086, Clocel_3893.
ITP <=> IMP. ITP + H2O <=> IMP + Diphosphate (R00720, EC 3.6.1.66). Catalysed by XTP/dITP diphosphohydrolase: Clocel_1379.
ITP <=> IDP. ATP + IDP <=> ADP + ITP (R00722, EC 2.7.4.6). Catalysed by nucleoside-diphosphate kinase: Clocel_1619.
Ethanol <=> Acetaldehyde. Ethanol + NAD+ <=> Acetaldehyde + NADH + H+ (R00754, EC 1.1.1.1). Catalysed by S-(hydroxymethyl)glutathione dehydrogenase / alcohol dehydrogenase: Clocel_3267; acetaldehyde dehydrogenase / alcohol dehydrogenase: Clocel_2402.
D-Ribose <=> D-Ribose 5-phosphate. ATP + D-Ribose <=> ADP + D-Ribose 5-phosphate (R01051, EC 2.7.1.15). Catalysed by ribokinase: Clocel_1517.
ADP-ribose <=> D-Ribose 5-phosphate. ADP-ribose + H2O <=> AMP + D-Ribose 5-phosphate (R01054, EC 3.6.1.13, 3.6.1.-). Catalysed by ADP-ribose diphosphatase: Clocel_2038, Clocel_3479.
Butanal <=> Butanoyl-CoA. Butanal + CoA + NAD+ <=> Butanoyl-CoA + NADH + H+ (R01172, EC 1.2.1.10). Catalysed by acetaldehyde dehydrogenase / alcohol dehydrogenase: Clocel_2402.
Butanoylphosphate <=> Butanoyl-CoA. Butanoyl-CoA + Orthophosphate <=> CoA + Butanoylphosphate (R01174, EC 2.3.1.19). Catalysed by phosphate butyryltransferase: Clocel_3675.
O-Acetyl-L-homoserine <=> L-Homocysteine. O-Acetyl-L-homoserine + Hydrogen sulfide <=> L-Homocysteine + Acetate (R01287, EC 2.5.1.49). Catalysed by O-acetylhomoserine (thiol)-lyase: Clocel_2532, Clocel_4114.
1,4-beta-D-Xylan <=> D-Xylose. D-Xylose + 1,4-beta-D-Xylan <=> 1,4-beta-D-Xylan + H2O (R01433, EC 3.2.1.37). Catalysed by xylan 1,4-beta-xylosidase: Clocel_1431, Clocel_2595, Clocel_3657.
D-Xylose <=> D-Xylulose (R01432, EC 5.3.1.5). Catalysed by xylose isomerase: Clocel_0590.
Cob(I)alamin <=> Cobamide coenzyme. ATP + Cob(I)alamin <=> Triphosphate + Cobamide coenzyme (R01492, EC 2.5.1.17). Catalysed by cob(I)alamin adenosyltransferase: Clocel_2214.
Deoxycytidine <=> dCMP. dCMP + H2O <=> Deoxycytidine + Orthophosphate (R01664, EC 3.1.3.5). Catalysed by 5'-nucleotidase: Clocel_1636; 5'/3'-nucleotidase: Clocel_3445; 2',3'-cyclic-nucleotide 2'-phosphodiesterase / 3'-nucleotidase / 5'-nucleotidase: Clocel_2460.
Butanoylphosphate <=> Butanoic acid. ATP + Butanoic acid <=> ADP + Butanoylphosphate (R01688, EC 2.7.2.7). Catalysed by butyrate kinase: Clocel_3674.
Pyridoxal <=> Pyridoxamine. Pyridoxamine + H2O + Oxygen <=> Pyridoxal + Ammonia + Hydrogen peroxide (R01710, EC 1.4.3.5). Catalysed by pyridoxamine 5'-phosphate oxidase: Clocel_4056.
Pyridoxal <=> Pyridoxine. Pyridoxine + Oxygen <=> Pyridoxal + Hydrogen peroxide (R01711, EC 1.4.3.5). Catalysed by pyridoxamine 5'-phosphate oxidase: Clocel_4056.
(R)-S-Lactoylglutathione <=> (R)-Lactate. (R)-S-Lactoylglutathione + H2O <=> Glutathione + (R)-Lactate (R01736, EC 3.1.2.6). Catalysed by hydroxyacylglutathione hydrolase: Clocel_2069.
O-Acetyl-L-homoserine <=> L-Homoserine. Acetyl-CoA + L-Homoserine <=> CoA + O-Acetyl-L-homoserine (R01776, EC 2.3.1.31). Catalysed by homoserine O-succinyltransferase/O-acetyltransferase: Clocel_2149.
O-Acetyl-L-homoserine <=> L-Homocysteine. O-Acetyl-L-homoserine + Thiosulfate + Thioredoxin + H+ <=> L-Homocysteine + Sulfite + Thioredoxin disulfide + Acetate (R02026). Catalysed by cystathionine gamma-synthase: Clocel_3476; O-acetylhomoserine (thiol)-lyase: Clocel_2532, Clocel_4114.
N-Methylhistamine <=> Methylimidazole acetaldehyde. N-Methylhistamine + H2O + Oxygen <=> Methylimidazole acetaldehyde + Ammonia + Hydrogen peroxide (R04674, EC 1.4.3.4). Catalysed by monoamine oxidase: Clocel_1194.
D-Mannitol 1-phosphate <=> D-Fructose 6-phosphate. D-Mannitol 1-phosphate + NAD+ <=> D-Fructose 6-phosphate + NADH + H+ (R00758, EC 1.1.1.17). Catalysed by mannitol-1-phosphate 5-dehydrogenase: Clocel_2405.
Propane-1,2-diol <=> (S)-Lactaldehyde. Propane-1,2-diol + NAD+ <=> (S)-Lactaldehyde + NADH + H+ (R02257, EC 1.1.1.77). Catalysed by lactaldehyde reductase: Clocel_1504.
(S)-Lactaldehyde <=> Methylglyoxal. (S)-Lactaldehyde + NAD+ <=> Methylglyoxal + NADH + H+ (R10715, EC 1.1.1.6). Catalysed by glycerol dehydrogenase: Clocel_1990.
Nicotinamide-beta-riboside <=> Nicotinamide. Nicotinamide-beta-riboside + Orthophosphate <=> Nicotinamide + alpha-D-Ribose 1-phosphate (R02294, EC 2.4.2.1). Catalysed by purine-nucleoside phosphorylase: Clocel_2041; purine-nucleoside phosphorylase: Clocel_0908.
Nicotinamide-beta-riboside <=> Nicotinamide D-ribonucleotide. Nicotinamide D-ribonucleotide + H2O <=> Nicotinamide-beta-riboside + Orthophosphate (R02323, EC 3.1.3.5). Catalysed by 5'-nucleotidase: Clocel_1636; 5'/3'-nucleotidase: Clocel_3445; 2',3'-cyclic-nucleotide 2'-phosphodiesterase / 3'-nucleotidase / 5'-nucleotidase: Clocel_2460.
Nicotinamide D-ribonucleotide <=> NAD+. NAD+ + H2O <=> AMP + Nicotinamide D-ribonucleotide (R00103, EC 3.6.1.22). Catalysed by NAD+ diphosphatase: Clocel_0263.
Nicotinamide D-ribonucleotide <=> NAD+. ATP + Nicotinamide D-ribonucleotide <=> Diphosphate + NAD+ (R00137, EC 2.7.7.18). Catalysed by nicotinate-nucleotide adenylyltransferase: Clocel_2747.
Nicotinamide D-ribonucleotide <=> Nicotinamide. Nicotinamide D-ribonucleotide + Diphosphate <=> Nicotinamide + 5-Phospho-alpha-D-ribose 1-diphosphate (R01271, EC 2.4.2.12). Catalysed by nicotinamide phosphoribosyltransferase: Clocel_3482.
L-Rhamnulose <=> L-Rhamnulose 1-phosphate. ATP + L-Rhamnulose <=> ADP + L-Rhamnulose 1-phosphate (R03014, EC 2.7.1.5). Catalysed by rhamnulokinase: Clocel_1500.
Deoxycytidine <=> Deoxyuridine. Deoxycytidine + H2O <=> Deoxyuridine + Ammonia (R02485, EC 3.5.4.5). Catalysed by cytidine deaminase: Clocel_1449.
Deoxyuridine <=> dUMP. ATP + Deoxyuridine <=> ADP + dUMP (R02099, EC 2.7.1.21). Catalysed by thymidine kinase: Clocel_3070.
Deoxyuridine <=> dUMP. dUMP + H2O <=> Deoxyuridine + Orthophosphate (R02102, EC 3.1.3.5). Catalysed by 5'-nucleotidase: Clocel_1636; 5'/3'-nucleotidase: Clocel_3445; 2',3'-cyclic-nucleotide 2'-phosphodiesterase / 3'-nucleotidase / 5'-nucleotidase: Clocel_2460.
Deoxyuridine <=> Uracil. Deoxyuridine + Orthophosphate <=> Uracil + 2-Deoxy-D-ribose 1-phosphate (R02484, EC 2.4.2.2, 2.4.2.3, 2.4.2.1). Catalysed by pyrimidine-nucleoside phosphorylase: Clocel_2042; uridine phosphorylase: Clocel_4315; purine-nucleoside phosphorylase: Clocel_2041; purine-nucleoside phosphorylase: Clocel_0908.
(R)-S-Lactoylglutathione <=> Methylglyoxal. (R)-S-Lactoylglutathione <=> Glutathione + Methylglyoxal (R02530, EC 4.4.1.5). Catalysed by lactoylglutathione lyase: Clocel_0257.
Mannitol <=> D-Mannitol 1-phosphate. Protein N(pi)-phospho-L-histidine + Mannitol <=> Protein histidine + D-Mannitol 1-phosphate (R02704, EC 2.7.1.197). Catalysed by mannitol PTS system EIIA component: Clocel_2406; mannitol PTS system EIICBA or EIICB component: Clocel_2404.
beta-D-Fructose 6-phosphate <=> alpha-D-Glucose 6-phosphate. alpha-D-Glucose 6-phosphate <=> beta-D-Fructose 6-phosphate (R02740, EC 5.3.1.9). Catalysed by glucose-6-phosphate isomerase: Clocel_1364.
2-Deoxy-D-ribose 1-phosphate <=> 2-Deoxy-D-ribose 5-phosphate (R02749, EC 5.4.2.7). Catalysed by phosphopentomutase: Clocel_4314.
2-Deoxy-D-ribose 5-phosphate <=> D-Glyceraldehyde 3-phosphate. 2-Deoxy-D-ribose 5-phosphate <=> D-Glyceraldehyde 3-phosphate + Acetaldehyde (R01066, EC 4.1.2.4). Catalysed by deoxyribose-phosphate aldolase: Clocel_1745.
2-Deoxy-D-ribose 5-phosphate <=> Deoxyribose. 2-Deoxy-D-ribose 5-phosphate + ADP <=> Deoxyribose + ATP (R02750, EC 2.7.1.15). Catalysed by ribokinase: Clocel_1517.
3-Oxoacyl-[acyl-carrier protein] <=> (3R)-3-Hydroxyacyl-[acyl-carrier protein]. (3R)-3-Hydroxyacyl-[acyl-carrier protein] + NADP+ <=> 3-Oxoacyl-[acyl-carrier protein] + NADPH + H+ (R02767, EC 1.1.1.100). Catalysed by 3-oxoacyl-[acyl-carrier protein] reductase: Clocel_1586, Clocel_3490, Clocel_4140.
(3R)-3-Hydroxyacyl-[acyl-carrier protein] <=> trans-2,3-Dehydroacyl-[acyl-carrier protein]. (3R)-3-Hydroxyacyl-[acyl-carrier protein] <=> trans-2,3-Dehydroacyl-[acyl-carrier protein] + H2O (R10208, EC 4.2.1.59). Catalysed by 3-hydroxyacyl-[acyl-carrier-protein] dehydratase: Clocel_4137.
UDP-N-acetylmuramoyl-L-alanine <=> UDP-N-acetylmuramoyl-L-alanyl-D-glutamate. ATP + UDP-N-acetylmuramoyl-L-alanine + D-Glutamate <=> ADP + Orthophosphate + UDP-N-acetylmuramoyl-L-alanyl-D-glutamate (R02783, EC 6.3.2.9). Catalysed by UDP-N-acetylmuramoylalanine--D-glutamate ligase: Clocel_3281, Clocel_3777.
UDP-N-acetylmuramoyl-L-alanyl-gamma-D-glutamyl-L-lysine <=> UDPMurNAc(oyl-L-Ala-D-gamma-Glu-L-Lys-D-Ala-D-Ala). ATP + UDP-N-acetylmuramoyl-L-alanyl-gamma-D-glutamyl-L-lysine + D-Alanyl-D-alanine <=> ADP + Orthophosphate + UDPMurNAc(oyl-L-Ala-D-gamma-Glu-L-Lys-D-Ala-D-Ala) (R04573, EC 6.3.2.10). Catalysed by UDP-N-acetylmuramoyl-tripeptide--D-alanyl-D-alanine ligase: Clocel_1752, Clocel_2551, Clocel_2553.
UDPMurNAc(oyl-L-Ala-D-gamma-Glu-L-Lys-D-Ala-D-Ala) <=> MurAc(oyl-L-Ala-D-gamma-Glu-L-Lys-D-Ala-D-Ala)-diphospho-undecaprenol. UDPMurNAc(oyl-L-Ala-D-gamma-Glu-L-Lys-D-Ala-D-Ala) + di-trans,poly-cis-Undecaprenyl phosphate <=> UMP + MurAc(oyl-L-Ala-D-gamma-Glu-L-Lys-D-Ala-D-Ala)-diphospho-undecaprenol (R05629, EC 2.7.8.13). Catalysed by phospho-N-acetylmuramoyl-pentapeptide-transferase: Clocel_0203, Clocel_1753.
MurAc(oyl-L-Ala-D-gamma-Glu-L-Lys-D-Ala-D-Ala)-diphospho-undecaprenol <=> Undecaprenyl-diphospho-N-acetylmuramoyl-(N-acetylglucosamine)-L-alanyl-gamma-D-glutamyl-L-lysyl-D-alanyl-D-alanine. MurAc(oyl-L-Ala-D-gamma-Glu-L-Lys-D-Ala-D-Ala)-diphospho-undecaprenol + UDP-N-acetyl-alpha-D-glucosamine <=> Undecaprenyl-diphospho-N-acetylmuramoyl-(N-acetylglucosamine)-L-alanyl-gamma-D-glutamyl-L-lysyl-D-alanyl-D-alanine + UDP (R05662, EC 2.4.1.227). Catalysed by UDP-N-acetylglucosamine--N-acetylmuramyl-(pentapeptide) pyrophosphoryl-undecaprenol N-acetylglucosamine transferase: Clocel_2369.
Undecaprenyl-diphospho-N-acetylmuramoyl-(N-acetylglucosamine)-L-alanyl-gamma-D-glutamyl-L-lysyl-D-alanyl-D-alanine <=> Undecaprenyl-diphospho-N-acetylmuramoyl-(N-acetylglucosamine)-L-alanyl-D-isoglutaminyl-L-lysyl-D-alanyl-D-alanine. ATP + Undecaprenyl-diphospho-N-acetylmuramoyl-(N-acetylglucosamine)-L-alanyl-gamma-D-glutamyl-L-lysyl-D-alanyl-D-alanine + Ammonia <=> ADP + Orthophosphate + Undecaprenyl-diphospho-N-acetylmuramoyl-(N-acetylglucosamine)-L-alanyl-D-isoglutaminyl-L-lysyl-D-alanyl-D-alanine (R05030, EC 6.3.5.13). Catalysed by lipid II isoglutaminyl synthase (glutamine-hydrolysing): Clocel_2907; lipid II isoglutaminyl synthase (glutamine-hydrolysing): Clocel_2906.
XTP <=> Xanthosine 5'-phosphate. XTP + H2O <=> Xanthosine 5'-phosphate + Diphosphate (R02720, EC 3.6.1.66). Catalysed by XTP/dITP diphosphohydrolase: Clocel_1379.
5-Hydroxyindoleacetaldehyde <=> Serotonin. Serotonin + H2O + Oxygen <=> 5-Hydroxyindoleacetaldehyde + Ammonia + Hydrogen peroxide (R02908, EC 1.4.3.4). Catalysed by monoamine oxidase: Clocel_1194.
Pantetheine <=> Pantetheine 4'-phosphate. ATP + Pantetheine <=> ADP + Pantetheine 4'-phosphate (R02971, EC 2.7.1.33). Catalysed by type III pantothenate kinase: Clocel_3783.
3-Mercaptolactate <=> Mercaptopyruvate. 3-Mercaptolactate + NAD+ <=> Mercaptopyruvate + NADH + H+ (R03104, EC 1.1.1.27). Catalysed by L-lactate dehydrogenase: Clocel_1533, Clocel_2700.
UDP-N-acetylmuramoyl-L-alanine <=> UDP-N-acetylmuramate. ATP + UDP-N-acetylmuramate + L-Alanine <=> ADP + Orthophosphate + UDP-N-acetylmuramoyl-L-alanine (R03193, EC 6.3.2.8). Catalysed by UDP-N-acetylmuramate--alanine ligase: Clocel_3811.
O-Acetyl-L-homoserine <=> L-Cystathionine. O-Acetyl-L-homoserine + L-Cysteine <=> L-Cystathionine + Acetate (R03217, EC 2.5.1.48). Catalysed by cystathionine gamma-synthase: Clocel_3476.
2',3'-Cyclic AMP <=> 3'-AMP. 2',3'-Cyclic AMP + H2O <=> 3'-AMP (R03537, EC 3.1.4.16). Catalysed by 2',3'-cyclic-nucleotide 2'-phosphodiesterase / 3'-nucleotidase / 5'-nucleotidase: Clocel_2460.
3'-AMP <=> Adenosine. 3'-AMP + H2O <=> Adenosine + Orthophosphate (R01562, EC 3.1.3.6). Catalysed by 5'/3'-nucleotidase: Clocel_3445; 2',3'-cyclic-nucleotide 2'-phosphodiesterase / 3'-nucleotidase / 5'-nucleotidase: Clocel_2460.
2',3'-Cyclic UMP <=> 3'-UMP. 2',3'-Cyclic UMP + H2O <=> 3'-UMP (R03538, EC 3.1.4.16). Catalysed by 2',3'-cyclic-nucleotide 2'-phosphodiesterase / 3'-nucleotidase / 5'-nucleotidase: Clocel_2460.
3'-UMP <=> Uridine. 3'-UMP + H2O <=> Uridine + Orthophosphate (R01877, EC 3.1.3.6). Catalysed by 5'/3'-nucleotidase: Clocel_3445; 2',3'-cyclic-nucleotide 2'-phosphodiesterase / 3'-nucleotidase / 5'-nucleotidase: Clocel_2460.
Butanal <=> 1-Butanol. Butanal + NADH + H+ <=> 1-Butanol + NAD+ (R03544, EC 1.1.1.-). Catalysed by butanol dehydrogenase: Clocel_1140.
Butanal <=> 1-Butanol. Butanal + NADPH + H+ <=> 1-Butanol + NADP+ (R03545, EC 1.1.1.-). Catalysed by butanol dehydrogenase: Clocel_1140.
Carbamate <=> Carbamoyl phosphate. ATP + Carbamate <=> ADP + Carbamoyl phosphate (R01395, EC 6.3.5.5). Catalysed by carbamoyl-phosphate synthase large subunit: Clocel_1563, Clocel_1964, Clocel_4043; carbamoyl-phosphate synthase small subunit: Clocel_1562, Clocel_4044.
D-Allose 6-phosphate <=> D-Allulose 6-phosphate (R09030, EC 5.3.1.6). Catalysed by ribose 5-phosphate isomerase B: Clocel_3062.
Glutaminyl-tRNA <=> L-Glutamine. ATP + L-Glutamine + tRNA(Gln) <=> AMP + Diphosphate + Glutaminyl-tRNA (R03652, EC 6.1.1.18). Catalysed by glutaminyl-tRNA synthetase: Clocel_3324.
Aminoacetone <=> Methylglyoxal. Aminoacetone + H2O + Oxygen <=> Methylglyoxal + Ammonia + Hydrogen peroxide (R02529, EC 1.4.3.4). Catalysed by monoamine oxidase: Clocel_1194.
Phylloquinone <=> Phylloquinol. Phylloquinone + NADH + H+ <=> Phylloquinol + NAD+ (R03816, EC 1.6.5.2). Catalysed by NAD(P)H dehydrogenase (quinone): Clocel_3353; NAD(P)H dehydrogenase (quinone): Clocel_3215.
Glutaminyl-tRNA <=> L-Glutamyl-tRNA(Gln). Glutaminyl-tRNA + L-Glutamate + Orthophosphate + ADP <=> L-Glutamyl-tRNA(Gln) + L-Glutamine + ATP + H2O (R03905, EC 6.3.5.7). Catalysed by aspartyl-tRNA(Asn)/glutamyl-tRNA(Gln) amidotransferase subunit A: Clocel_2013; aspartyl-tRNA(Asn)/glutamyl-tRNA(Gln) amidotransferase subunit B: Clocel_2012; aspartyl-tRNA(Asn)/glutamyl-tRNA(Gln) amidotransferase subunit C: Clocel_2014.
2',3'-Cyclic CMP <=> 3'-CMP. 2',3'-Cyclic CMP + H2O <=> 3'-CMP (R03929, EC 3.1.4.16). Catalysed by 2',3'-cyclic-nucleotide 2'-phosphodiesterase / 3'-nucleotidase / 5'-nucleotidase: Clocel_2460.
3'-CMP <=> Cytidine. 3'-CMP + H2O <=> Cytidine + Orthophosphate (R02370, EC 3.1.3.6). Catalysed by 5'/3'-nucleotidase: Clocel_3445; 2',3'-cyclic-nucleotide 2'-phosphodiesterase / 3'-nucleotidase / 5'-nucleotidase: Clocel_2460.
alpha-D-Galactosyl-(1->4)-beta-D-galactosyl-(1->4)-beta-D-glucosyl-(1<->1)-ceramide <=> Lactosylceramide. alpha-D-Galactosyl-(1->4)-beta-D-galactosyl-(1->4)-beta-D-glucosyl-(1<->1)-ceramide + H2O <=> D-Galactose + Lactosylceramide (R03618, EC 3.2.1.22). Catalysed by alpha-galactosidase: Clocel_0560, Clocel_2511, Clocel_2800, Clocel_3640.
2-Methylbut-2-enoyl-CoA <=> (S)-2-Methylbutanoyl-CoA. (S)-2-Methylbutanoyl-CoA + Acceptor <=> 2-Methylbut-2-enoyl-CoA + Reduced acceptor (R03172, EC 1.3.8.1). Catalysed by butyryl-CoA dehydrogenase: Clocel_2975.
5-Hydroxykynurenamine <=> 4,6-Dihydroxyquinoline. 5-Hydroxykynurenamine + H2O + Oxygen <=> 4,6-Dihydroxyquinoline + Ammonia + Hydrogen peroxide + H2O (R04908, EC 1.4.3.4). Catalysed by monoamine oxidase: Clocel_1194.
L-Selenocysteine <=> L-Selenocystathionine. O-Phosphorylhomoserine + L-Selenocysteine <=> L-Selenocystathionine + Orthophosphate (R04944, EC 2.5.1.48). Catalysed by cystathionine gamma-synthase: Clocel_3476.
L-Selenocystathionine <=> Selenohomocysteine. L-Selenocystathionine + H2O <=> Selenohomocysteine + Ammonia + Pyruvate (R04941, EC 4.4.1.13). Catalysed by cysteine-S-conjugate beta-lyase: Clocel_3477.
Selenohomocysteine <=> L-Selenomethionine. Selenohomocysteine + 5-Methyltetrahydropteroyltri-L-glutamate <=> L-Selenomethionine + Tetrahydropteroyltri-L-glutamate (R09365, EC 2.1.1.13). Catalysed by 5-methyltetrahydrofolate--homocysteine methyltransferase: Clocel_2896; methionine synthase / methylenetetrahydrofolate reductase (NADH): Clocel_0504.
L-Selenomethionine <=> Selenomethionyl-tRNA(Met). ATP + L-Selenomethionine + tRNA(Met) <=> AMP + Diphosphate + Selenomethionyl-tRNA(Met) (R04773, EC 6.1.1.10). Catalysed by methionyl-tRNA synthetase: Clocel_0271, Clocel_0932, Clocel_3257.
L-Selenocysteine <=> L-Selenocystathionine. O-Succinyl-L-homoserine + L-Selenocysteine <=> L-Selenocystathionine + Succinate (R04946, EC 2.5.1.48). Catalysed by cystathionine gamma-synthase: Clocel_3476.
D-Urobilinogen <=> Bilirubin beta-diglucuronide. Bilirubin beta-diglucuronide + 2 H2O + 3 Reduced acceptor <=> D-Urobilinogen + 2 D-Glucuronate + 3 Acceptor (R04979, EC 3.2.1.31). Catalysed by beta-glucuronidase: Clocel_0698.
2',3'-Cyclic GMP <=> Guanosine 3'-phosphate. 2',3'-Cyclic GMP + H2O <=> Guanosine 3'-phosphate (R05135, EC 3.1.4.16). Catalysed by 2',3'-cyclic-nucleotide 2'-phosphodiesterase / 3'-nucleotidase / 5'-nucleotidase: Clocel_2460.
Guanosine 3'-phosphate <=> Guanosine. Guanosine 3'-phosphate + H2O <=> Guanosine + Orthophosphate (R02148, EC 3.1.3.6). Catalysed by 5'/3'-nucleotidase: Clocel_3445; 2',3'-cyclic-nucleotide 2'-phosphodiesterase / 3'-nucleotidase / 5'-nucleotidase: Clocel_2460.
trans-3-Chloroallyl aldehyde <=> trans-3-Chloro-2-propene-1-ol. trans-3-Chloro-2-propene-1-ol + NAD+ <=> trans-3-Chloroallyl aldehyde + NADH + H+ (R05233, EC 1.1.1.1). Catalysed by S-(hydroxymethyl)glutathione dehydrogenase / alcohol dehydrogenase: Clocel_3267; acetaldehyde dehydrogenase / alcohol dehydrogenase: Clocel_2402.
cis-3-Chloroallyl aldehyde <=> cis-3-Chloro-2-propene-1-ol. cis-3-Chloro-2-propene-1-ol + NAD+ <=> cis-3-Chloroallyl aldehyde + NADH + H+ (R05234, EC 1.1.1.1). Catalysed by S-(hydroxymethyl)glutathione dehydrogenase / alcohol dehydrogenase: Clocel_3267; acetaldehyde dehydrogenase / alcohol dehydrogenase: Clocel_2402.
Chloroacetic acid <=> Glycolate. Chloroacetic acid + H2O <=> Glycolate + Hydrochloric acid (R05287, EC 3.8.1.2). Catalysed by 2-haloacid dehalogenase: Clocel_3321.
Cobalt-precorrin 3 <=> Cobalt-precorrin 4. Cobalt-precorrin 3 + S-Adenosyl-L-methionine <=> Cobalt-precorrin 4 + S-Adenosyl-L-homocysteine (R05809, EC 2.1.1.131). Catalysed by precorrin-3B C17-methyltransferase / cobalt-factor III methyltransferase: Clocel_2222.
L-Allothreonine <=> Glycine. L-Allothreonine <=> Glycine + Acetaldehyde (R06171, EC 4.1.2.48). Catalysed by threonine aldolase: Clocel_4289.
scyllo-Inositol <=> 2,4,6/3,5-Pentahydroxycyclohexanone. scyllo-Inositol + NADP+ <=> 2,4,6/3,5-Pentahydroxycyclohexanone + NADPH + H+ (R09954, EC 1.1.1.-). Catalysed by scyllo-inositol 2-dehydrogenase (NADP+): Clocel_0657.
Linamarin <=> Acetone cyanohydrin. Linamarin + H2O <=> Acetone cyanohydrin + beta-D-Glucose (R10040, EC 3.2.1.21). Catalysed by beta-glucosidase: Clocel_0031, Clocel_0035, Clocel_1045, Clocel_3009; beta-glucosidase: Clocel_1341.
Maltose 6'-phosphate <=> Maltose. Maltose 6'-phosphate + H2O <=> Maltose + Orthophosphate (R10486, EC 3.1.3.90). Catalysed by maltose 6'-phosphate phosphatase: Clocel_2898.
Propane-1,2-diol <=> Hydroxyacetone. Propane-1,2-diol + NAD+ <=> Hydroxyacetone + NADH + H+ (R10717, EC 1.1.1.6). Catalysed by glycerol dehydrogenase: Clocel_1990.
(S)-2-Aminobutanoate <=> 2-Oxobutanoate. (S)-2-Aminobutanoate + 2-Oxoglutarate <=> 2-Oxobutanoate + L-Glutamate (R10991, EC 2.6.1.42). Catalysed by branched-chain amino acid aminotransferase: Clocel_1326, Clocel_1687.
(S)-2-Aminobutanoate <=> gamma-L-Glutamyl-L-2-aminobutyrate. ATP + L-Glutamate + (S)-2-Aminobutanoate <=> ADP + Orthophosphate + gamma-L-Glutamyl-L-2-aminobutyrate (R10993, EC 6.3.2.2). Catalysed by glutamate---cysteine ligase: Clocel_3456.
Acyl-[acyl-carrier protein] <=> Acyl phosphate. Acyl-[acyl-carrier protein] + Orthophosphate <=> Acyl phosphate + Acyl-carrier protein (R12240, EC 2.3.1.274). Catalysed by phosphate acyltransferase: Clocel_1895.
Daidzin <=> Daidzein. Daidzin + H2O <=> Daidzein + beta-D-Glucose (R13051, EC 3.2.1.21). Catalysed by beta-glucosidase: Clocel_0031, Clocel_0035, Clocel_1045, Clocel_3009; beta-glucosidase: Clocel_1341.
Kaempferol <=> Dihydrokaempferol (R13068). Catalysed by flavone/flavonol reductase: Clocel_4243.
Acyl-[acyl-carrier protein] + Malonyl-[acyl-carrier protein] <=> 3-Oxoacyl-[acyl-carrier protein] + CO2 + Acyl-carrier protein (R02768, EC 2.3.1.179). Catalysed by 3-oxoacyl-[acyl-carrier-protein] synthase II: Clocel_4139.

## Other genes on the map
Clocel_1654: V-type sodium ATP synthase subunit G [K02107]
Clocel_3055: ATP synthase F0, A subunit [K02108]
Clocel_3053: ATP synthase F0, B subunit [K02109]
Clocel_3054: ATP synthase F0, C subunit [K02110]
Clocel_3051: ATP synthase F1, alpha subunit [K02111; EC 7.1.2.2, 7.2.2.1]
Clocel_3049: ATP synthase F1, beta subunit [K02112; EC 7.1.2.2, 7.2.2.1]
Clocel_3052: ATP synthase F1, delta subunit [K02113]
Clocel_3048: ATPase, F1 complex, delta/epsilon subunit-like [K02114]
Clocel_3050: ATP synthase F1, gamma subunit [K02115]
Clocel_1660: H+transporting two-sector ATPase alpha/beta subunit central region [K02117; EC 7.1.2.2, 7.2.2.1]
Clocel_1661: H+transporting two-sector ATPase alpha/beta subunit central region [K02118]
Clocel_1658: H+transporting two-sector ATPase C (AC39) subunit [K02119]
Clocel_1662: V-type ATPase, D subunit [K02120]
Clocel_1657: H+transporting two-sector ATPase E subunit [K02121]
Clocel_1659: Vacuolar H+transporting two-sector ATPase F subunit [K02122]
Clocel_1655: V-type ATPase 116 kDa subunit [K02123]
Clocel_1656: H+transporting two-sector ATPase C subunit [K02124]
Clocel_1501: RbsD or FucU transport [K02431; EC 5.1.3.29]
Clocel_0371: penicillin-binding protein transpeptidase [K05364]
Clocel_2098: Peptidoglycan glycosyltransferase [K05366; EC 2.4.99.28, 3.4.16.4]
Clocel_2764: Penicillin-binding protein dimerization domain [K05515; EC 3.4.16.4]
Clocel_2765: penicillin-binding protein transpeptidase [K05515; EC 3.4.16.4]
Clocel_2043: Serine-type D-Ala-D-Ala carboxypeptidase [K07258; EC 3.4.16.4]
Clocel_2048: peptidase S11 D-alanyl-D-alanine carboxypeptidase 1 [K07258; EC 3.4.16.4]
Clocel_0361: peptidase M15B and M15C DD-carboxypeptidase VanY/endolysin [K07260; EC 3.4.17.14]
Clocel_0382: Peptidoglycan glycosyltransferase [K08384]
Clocel_1750: stage V sporulation protein D [K08384]
Clocel_3136: peptidase C45 acyl-coenzyme A:6-aminopenicillanic acid acyl-transferase [K19200]

## Modules complete in this genome
Valine/isoleucine biosynthesis, pyruvate => valine / 2-oxobutanoate => isoleucine (M00019)
Cysteine biosynthesis, serine => cysteine (M00021)
Tryptophan biosynthesis, chorismate => tryptophan (M00023)
Riboflavin biosynthesis, plants and bacteria, GTP => riboflavin/FMN/FAD (M00125)
Histidine biosynthesis, PRPP => histidine (M00026)
Ornithine biosynthesis, glutamate => ornithine (M00028)
De novo purine biosynthesis, PRPP + glutamine => IMP (M00048)
Adenine ribonucleotide biosynthesis, IMP => ADP,ATP (M00049)
Guanine ribonucleotide biosynthesis, IMP => GDP,GTP (M00050)
Pyrimidine ribonucleotide biosynthesis, UMP => UDP/UTP,CDP/CTP (M00052)
C1-unit interconversion, prokaryotes (M00140)
Citrate cycle, first carbon oxidation, oxaloacetate => 2-oxoglutarate (M00010)
Glycolysis, core module involving three-carbon compounds (M00002)
PRPP biosynthesis, ribose-5P => PRPP (M00005)
Glycolysis (Embden-Meyerhof pathway), glucose => pyruvate (M00001)
NAD biosynthesis, aspartate => quinolinate => NAD (M00115)
Pantothenate biosynthesis, valine/L-aspartate => pantothenate (M00119)
Pentose phosphate pathway, non-oxidative phase, fructose-6P => ribose-5P (M00007)
Proline biosynthesis, glutamate => proline (M00015)
Lysine biosynthesis, succinyl-DAP pathway, aspartate => lysine (M00016)
Methionine biosynthesis, aspartate => homoserine => methionine (M00017)
Threonine biosynthesis, aspartate => homoserine => threonine (M00018)
Coenzyme A biosynthesis, pantothenate => CoA (M00120)
Cobalamin biosynthesis, cobyrinate a,c-diamide => cobalamin (M00122)
UDP-Glc biosynthesis, Glc => UDP-Glc (M00549)
Galactose degradation, Leloir pathway, galactose => alpha-D-glucose-1P (M00632)
UDP-Gal biosynthesis, Gal => UDP-Gal (M00554)
Isoleucine biosynthesis, threonine => 2-oxobutanoate => isoleucine (M00570)
Galacturonate degradation, bacteria, galacturonate => pyruvate + glyceraldehyde-3P (M00631)
F-type ATPase, prokaryotes and chloroplasts (M00157)
V/A-type ATPase, prokaryotes (M00159)
Phosphate acetyltransferase-acetate kinase pathway, acetyl-CoA => acetate (M00579)
Leucine biosynthesis, 2-oxoisovalerate => 2-oxoisocaproate (M00432)
Fatty acid biosynthesis, initiation (M00082)
Fatty acid biosynthesis, elongation (M00083)
Pyruvate oxidation, pyruvate => acetyl-CoA (M00307)
Phosphatidylethanolamine (PE) biosynthesis, PA => PS => PE (M00093)
Nitrogen fixation, nitrogen => ammonia (M00175)
Arginine biosynthesis, ornithine => arginine (M00844)
Glycogen degradation, glycogen => glucose-6P (M00855)
dTDP-L-Rha biosynthesis, Glc-1P => dTDP-L-Rha (M00793)
Glycogen biosynthesis, glucose-1P => glycogen/starch (M00854)
UDP-GlcNAc biosynthesis, prokaryotes, Fru-6P => UDP-GlcNAc (M00909)
Pyridoxal phosphate biosynthesis, R5P + glyceraldehyde-3P + glutamine => pyridoxal-P (M00916)
UDP-MurNAc biosynthesis, Fru-6P => UDP-MurNAc (M00995)
PreQ1 biosynthesis, GTP => 7-Aminomethyl-7-deazaguanine (M00988)
CMP-Leg5Ac7Ac biosynthesis, UDP-BacNAc4NAc => CMP-Leg5Ac7Ac (M01011)
GDP-Man biosynthesis, Fru-6P => GDP-Man (M01000)
